One subsystem of SsalmonicidaATCC50377 (maureencarey/paradigm), a genome-scale metabolic model of an organism or community that the file does not name: 3 reactions and 12 genes.
The model file names no subsystems; reactions are grouped by the subsystem or pathway that their identifiers have in BiGG, VMH, KEGG or MetaCyc, so a group may be only a fragment of its pathway.

- 4 Fe2+ + 4 H+ + O2 -> 4 Iron (Fe3+) + 2 H2O in the cytoplasm. Ferroxidase (EC 1.16.3.1), encoded by SS50377_10981 or SS50377_11237 or SS50377_11262 or SS50377_11266 or SS50377_11802 or SS50377_12543 or SS50377_15233 or SS50377_jh079 or SS50377_jh080 or SS50377_jh081.
- ATP [cytoplasm] + H2O [cytoplasm] + Tungstate [extracellular] -> ADP [cytoplasm] + H+ [cytoplasm] + Phosphate [cytoplasm] + Tungstate [cytoplasm]. Tungstate transport via ABC system (periplasm) (EC 3.6.3.55), encoded by SS50377_11567-t26_1-p1.
- ATP [cytoplasm] + Fe(III)dicitrate [extracellular] + H2O [cytoplasm] -> ADP [cytoplasm] + 2 Citrate [cytoplasm] + Iron (Fe3+) [cytoplasm] + H+ [cytoplasm] + Phosphate [cytoplasm]. Iron transport from ferric-dicitrate via ABC system (periplasm), encoded by SS50377_16543-t26_1-p1.

Genes: SS50377_10981, SS50377_11237, SS50377_11262, SS50377_11266, SS50377_11802, SS50377_12543, SS50377_15233, SS50377_jh079, SS50377_jh080, SS50377_jh081, SS50377_11567-t26_1-p1, SS50377_16543-t26_1-p1

Subsystem: Inorganic Ion Transport and Metabolism